Acetate Metabolism (SMP0355366)

Organism: Desulfovibrio sp. 3_1_syn3
Category: Metabolite Pathway / Metabolic
Propagated by homology from SMP0002102

Summary:
The acetate biosynthesis starts with acetyl-CoA reacting with phosphate through a phosphate acetyltransferase resulting in the release of a coenzyme A and an acetyl phosphate. The latter compound in turn reacts with ADP through an acetate kinase resulting in the release of an ATP and an acetate. The acetate reacts with ATP and coenzyme A through an acetyl-CoA synthase resulting in the release of a diphosphate, an AMP and an acetyl-CoA. Acetyl-CoA can be biosynthesized by acetoacetate reacting with an acetyl-CoA through an acetoacetyl-CoA transferase resulting in the release of an acetate and an acetoacetyl-CoA. The acetoacetyl-CoA reacts with an acetyl-CoA acetyltransferase resulting in the release of an coenzyme A and 2 acetyl-CoA